Porphyrin and chlorophyll metabolism in Gardnerella vaginalis
Subsystem of 2702.497 (emmamglass/bacterialvaginosis_interactions), a genome-scale metabolic model of Gardnerella vaginalis. It holds 7 reactions and 7 genes.
The model file names no subsystems; reactions are grouped by the subsystem or pathway that their identifiers have in BiGG, VMH, KEGG or MetaCyc, so a group may be only a fragment of its pathway.
The model names genes by KEGG entries, such as lgn:ABM34_00760. These are probably homologs, not this organism's own genes.

1. adenosylcobyric acid synthase (glutamine-hydrolysing) (rxn03540_c), EC 6.3.5.10
   Adenosyl cobyrinate diamide + 4 H2O + 4 ATP + 4 L-Glutamine <=> Adenosylcobyric acid + 4 ADP + 4 Phosphate + 4 L-Glutamate + 4 H+  (cytosol)
   Genes: lgn:ABM34_00760

2. S-Adenosyl-L-Methionine:Cobalt-Precorrin-5B (C1)-Methyltransferase (rxn07587_c), EC 2.1.1.195
   S-Adenosyl-L-methionine + Cobalt-precorrin 5B <=> S-Adenosyl-homocysteine + Cobalt-precorrin 6 + H+  (cytosol)
   Genes: fpra:CG447_11805 or pth:PTH_0951

3. Anaerobic Cobalt Chelatase (rxn37661_c), EC 4.99.1.3
   Co2+ + Sirohydrochlorin <=> Cobalt-precorrin 2 + 2 H+  (cytosol)
   Genes: kal:KALB_1452

4. Coproporphyrinogen-Iii:S-Adenosyl-L-Methionine Oxidoreductase(Decarboxylating) (rxn32318_c), EC 1.3.98.3, 1.3.99.22
   CoproporphyrinogenIII + 2 S-Adenosyl-L-methionine <=> 2 L-Methionine + ProtoporphyrinogenIX + 2 5'-Deoxyadenosine + 2 CO2  (cytosol)
   Genes: dfo:Dform_00671

5. Protoporphyrinogen Oxidase (rxn20627_c), EC 1.3.3.4
   3 O2 + ProtoporphyrinogenIX <=> 3 H2O2 + Protoporphyrin  (cytosol)

6. Magnesium-protoporphyrin IX chelatase (rxn38539_c), EC 6.6.1.1
   Mg + Protoporphyrin + H2O + ATP <=> Mg-protoporphyrin IX + ADP + Phosphate + 3 H+  (cytosol)
   Genes: mka:MK0192

7. (S)-4-Amino-5-oxopentanoate 4,5-aminomutase (rxn38136_c), EC 5.4.3.8
   L-Glutamate1-semialdehyde <=> 5-Aminolevulinate  (cytosol)
   Genes: ckp:ckrop_1905